KBase model GCF_000590925.1: Riboflavin metabolism
Organism: Roseicyclus elongatus DSM 19469
9 reactions and 4 genes.
The model file names no subsystems; reactions are grouped by the subsystem or pathway that their identifiers have in BiGG, VMH, KEGG or MetaCyc, so a group may be only a fragment of its pathway.

reaction | equation | compartment | EC | gene rule | PMID
rxn05040_c0: D-ribulose 5-phosphate formate-lyase (L-3,4-dihydroxybutan-2-one 4-phosphate-forming) | D-Ribulose5-phosphate → Formate + H+ + 3-4-dihydroxy-2-butanone4-phosphate | cytosol | 4.1.99.12 | ROSELON_RS03970 | -
rxn03080_c0: 5-amino-6-(D-ribitylamino)uracil butanedionetransferase | 4--1-D-Ribitylamino-5-aminouracil + 3-4-dihydroxy-2-butanone4-phosphate ⇌ 2 H2O + Phosphate + H+ + 6-7-Dimethyl-8--1-D-ribityllumazine | cytosol | 2.5.1.78 | ROSELON_RS08590 | -
rxn00048_c0: 6,7-Dimethyl-8-(1-D-ribityl)lumazine:6,7-dimethyl-8-(1-D-ribityl)lumazine 2,3-butanediyltransferase | H+ + 2 6-7-Dimethyl-8--1-D-ribityllumazine → Riboflavin + 4--1-D-Ribitylamino-5-aminouracil | cytosol | 2.5.1.9 | ROSELON_RS08570 | -
rxn00392_c0: ATP:riboflavin 5'-phosphotransferase | ATP + Riboflavin ⇌ ADP + FMN + H+ | cytosol | 2.7.1.26 | ROSELON_RS09200 | -
rxn00122_c0: ATP:FMN adenylyltransferase | ATP + FMN → PPi + FAD | cytosol | 2.7.7.2 | ROSELON_RS09200 | -
rxn00300_c0: GTP 7,8-8,9-dihydrolase (diphosphate-forming) | 3 H2O + GTP → PPi + Formate + 3 H+ + 2,5-Diamino-6-(5'-phosphoribosylamino)-4-pyrimidineone | cytosol | 3.5.4.25 | ROSELON_RS03970 | -
rxn02475_c0: 2,5-Diamino-6-hydroxy-4-(5-phosphoribosylamino)-pyrimidine 2-aminohydrolase | H2O + H+ + 2,5-Diamino-6-(5'-phosphoribosylamino)-4-pyrimidineone → NH3 + 5-Amino-6--5-phosphoribosylaminouracil | cytosol | 3.5.4.26 | - | -
rxn02474_c0: 5-amino-6-(5-phosphoribitylamino)uracil:NADP+ 1'-oxidoreductase | NADPH + H+ + 5-Amino-6--5-phosphoribosylaminouracil → NADP + 5-Amino-6--5-phosphoribitylaminouracil | cytosol | 1.1.1.193 | - | -
rxn05039_c0: pyrimidine phosphatase | H2O + 5-Amino-6--5-phosphoribitylaminouracil → Phosphate + 4--1-D-Ribitylamino-5-aminouracil | cytosol | 3.1.3.-, 3.1.3.104 | - | -